Cardiolipin Biosynthesis CL(22:6(4Z,7Z,10Z,13Z,16Z,19Z)/22:5(7Z,10Z,13Z,16Z,19Z)/20:5(5Z,8Z,11Z,14Z,17Z)/18:2(9Z,12Z)) (SMP0255672)

Organism: Homo sapiens
Category: Metabolite Pathway / Metabolic

Summary:
Cardiolipin (CL) is an important component of the inner mitochondrial membrane where it constitutes about 20% of the total lipid composition. It is essential for the optimal function of numerous enzymes that are involved in mitochondrial energy metabolism (Wikipedia). Cardiolipin biosynthesis occurs mainly in the mitochondria, but there also exists an alternative synthesis route for CDP-diacylglycerol that takes place in the endoplasmic reticulum. This second route may supplement this pathway. All membrane-localized enzymes are coloured dark green in the image. First, dihydroxyacetone phosphate (or glycerone phosphate) from glycolysis is used by the cytosolic enzyme glycerol-3-phosphate dehydrogenase [NAD(+)] to synthesize sn-glycerol 3-phosphate. Second, the mitochondrial outer membrane enzyme glycerol-3-phosphate acyltransferase esterifies an acyl-group to the sn-1 position of sn-glycerol 3-phosphate to form 1-acyl-sn-glycerol 3-phosphate (lysophosphatidic acid or LPA). Third, the enzyme 1-acyl-sn-glycerol-3-phosphate acyltransferase converts LPA into phosphatidic acid (PA or 1,2-diacyl-sn-glycerol 3-phosphate) by esterifying an acyl-group to the sn-2 position of the glycerol backbone. PA is then transferred to the inner mitochondrial membrane to continue cardiolipin synthesis. Fourth, magnesium-dependent phosphatidate cytidylyltransferase catalyzes the conversion of PA into CDP-diacylglycerol. Fifth, CDP-diacylglycerol--glycerol-3-phosphate 3-phosphatidyltransferase synthesizes phosphatidylglycerophosphate (PGP). Sixth, phosphatidylglycerophosphatase and protein-tyrosine phosphatase dephosphorylates PGP to form phosphatidylglycerol (PG). Last, cardiolipin synthase catalyzes the synthesis of cardiolipin by transferring a phosphatidyl group from a second CDP-diacylglycerol to PG. It requires a divalent metal cation cofactor.

Reactions among these elements:
1. Dihydroxyacetone phosphate + NADH => Glycerol 3-phosphate + NAD; catalyst: Glycerol-3-phosphate dehydrogenase [NAD(+)], cytoplasmic (GPD1)
2. Docosahexaenoyl-CoA + Glycerol 3-phosphate => Coenzyme A + LysoPA(22:6(4Z,7Z,10Z,13Z,16Z,19Z)/0:0); catalyst: Glycerol-3-phosphate acyltransferase (GPAM)
3. LysoPA(22:6(4Z,7Z,10Z,13Z,16Z,19Z)/0:0) + Clupanodonoyl-CoA => PA(22:6(4Z,7Z,10Z,13Z,16Z,19Z)/22:5(7Z,10Z,13Z,16Z,19Z)) + Coenzyme A; catalyst: 1-Acyl-sn-glycerol-3-phosphate acyltransferase epsilon (AGPAT5)
4. Cytidine triphosphate + PA(22:6(4Z,7Z,10Z,13Z,16Z,19Z)/22:5(7Z,10Z,13Z,16Z,19Z)) => Pyrophosphate + CDP-DG(22:6(4Z,7Z,10Z,13Z,16Z,19Z)/22:5(7Z,10Z,13Z,16Z,19Z)); catalyst: Phosphatidate cytidylyltransferase 2 (CDS2)
5. CDP-DG(22:6(4Z,7Z,10Z,13Z,16Z,19Z)/22:5(7Z,10Z,13Z,16Z,19Z)) + Glycerol 3-phosphate => PGP(22:6(4Z,7Z,10Z,13Z,16Z,19Z)/22:5(7Z,10Z,13Z,16Z,19Z)) + Cytidine monophosphate; catalyst: CDP-diacylglycerol--glycerol-3-phosphate 3-phosphatidyltransferase, mitochondrial (PGS1)

Proteins:
Glycerol-3-phosphate dehydrogenase [NAD(+)], cytoplasmic (GPD1, P21695); 1-Acyl-sn-glycerol-3-phosphate acyltransferase epsilon (AGPAT5, Q9NUQ2); Phosphatidate cytidylyltransferase 2 (CDS2, O95674); CDP-diacylglycerol--glycerol-3-phosphate 3-phosphatidyltransferase, mitochondrial (PGS1, Q32NB8); Phosphatidylglycerophosphatase and protein-tyrosine phosphatase 1 (PTPMT1, Q8WUK0); Cardiolipin synthase (CRLS1, Q9UJA2); Glycerol-3-phosphate acyltransferase

Genes in the diagram:
GPAM

Metabolites:
CDP-DG(22:6(4Z,7Z,10Z,13Z,16Z,19Z)/22:5(7Z,10Z,13Z,16Z,19Z)); Clupanodonoyl-CoA; Coenzyme A; Cytidine monophosphate; Cytidine triphosphate; Dihydroxyacetone phosphate; Docosahexaenoyl-CoA; Glycerol 3-phosphate; Hydrogen Ion; LysoPA(22:6(4Z,7Z,10Z,13Z,16Z,19Z)/0:0); NAD; NADH; PA(22:6(4Z,7Z,10Z,13Z,16Z,19Z)/22:5(7Z,10Z,13Z,16Z,19Z)); PG(16:0/16:0); PGP(22:6(4Z,7Z,10Z,13Z,16Z,19Z)/22:5(7Z,10Z,13Z,16Z,19Z)); Phosphate; Pyrophosphate; Water

References:
PMID 16678169, PMID 21173190, PMID 22409430, PMID 18238778, PMID 16460752, PMID 24549054, PMID 7772607, PMID 14702039, PMID 17974005